Vitamin B12 metabolism in Lactobacillus iners SPIN 2503V10 D
Subsystem of AGORA2 Lactobacillus iners SPIN 2503V10 D, a genome-scale metabolic model of Lactobacillus iners SPIN 2503V10 D, version 2.01. It holds 7 reactions and 1 gene.
Reactions are grouped by the subsystem they have in other AGORA2 strains.

1. adenosylcobyric acid synthase (glutamine-hydrolysing) (ADCYRS), EC 6.3.5.10
   Adenosyl cobyrinate diamide + 4 ATP + 4 L-glutamine + 4 H2O -> adenosyl-cobyric acid + 4 ADP + 4 L-glutamate + 4 H+ + 4 phosphate  (cytoplasm)
   Genes: 879296.3.14.peg
   MetaNetX MNXR81554

2. Cobinamide adenyltransferase (CBIAT), EC 2.5.1.17
   ATP + Cobinamide + H+ <-> Adenosyl cobinamide + triphosphate(5-)  (cytoplasm)
   MetaNetX MNXR81868

3. Adenosyl cobinamide kinase (ADOCBIK), EC 2.7.1.156
   Adenosyl cobinamide + ATP -> Adenosyl cobinamide phosphate + ADP + H+  (cytoplasm)
   MetaNetX MNXR81559

4. Adenosyl cobinamide phosphate guanyltransferase (ACBIPGT), EC 2.7.1.156
   Adenosyl cobinamide phosphate + GTP + H+ -> Adenosine-GDP-cobinamide + Diphosphate  (cytoplasm)
   MetaNetX MNXR356

5. Adenosylcobalamin 5-phosphate synthase (ADOCBLS), EC 3.1.3.73
   Adenosine-GDP-cobinamide + N1-(alpha-D-ribosyl)-5,6-dimethylbenzimidazole -> Adenosylcobalamin + GMP + H+  (cytoplasm)
   MetaNetX MNXR81563

6. Oxygen Independent coproporphyrinogen-III oxidase (CPPPGO2), EC 1.3.99.22
   2 S-Adenosyl-L-methionine + Coproporphyrinogen III -> 2 CO2 + 2 5-Deoxyadenosine + 2 L-methionine + Protoporphyrinogen IX  (cytoplasm)
   MetaNetX MNXR1273

7. alpha-ribazole 5-phosphate phosphatase (RZ5PP), EC 3.1.3.-
   N1-(5-Phospho-alpha-D-ribosyl)-5,6-dimethylbenzimidazole + H2O -> phosphate + N1-(alpha-D-ribosyl)-5,6-dimethylbenzimidazole  (cytoplasm)
   MetaNetX MNXR4671